Lactobacillus rhamnosus strain Lr138 (Tjmoutinho/Lactobacillus): Porphyrin and chlorophyll metabolism
Organism: Lacticaseibacillus rhamnosus
14 reactions and 4 genes.
The model file names no subsystems; reactions are grouped by the subsystem or pathway that their identifiers have in BiGG, VMH, KEGG or MetaCyc, so a group may be only a fragment of its pathway.

1. L-Glutamate:tRNA(Glu) ligase (AMP-forming), EC 6.1.1.17, 6.1.1.24
   ATP + L-Glutamate + tRNA-Glu -> PPi + AMP + H+ + L-Glutamyl-tRNA-Glu  (cytosol)
   Genes: 47715_.SBML_DOT__peg_._2688

2. Coproporphyrinogen:oxygen oxidoreductase(decarboxylating), EC 1.3.3.3
   O2 + 2 H+ + CoproporphyrinogenIII <-> 2 H2O + 2 CO2 + ProtoporphyrinogenIX  (cytosol)
   Genes: 47715_.SBML_DOT__peg_._2506 or 47715_.SBML_DOT__peg_._70

3. protoheme ferro-lyase (protoporphyrin-forming), EC 4.99.1.1
   Protoporphyrin + Fe2+ <-> Heme + 2 H+  (cytosol)
   Genes: 47715_.SBML_DOT__peg_._712

4. Uroporphyrinogen-III carboxy-lyase, EC 4.1.1.37
   4 CO2 + CoproporphyrinogenIII -> 4 H+ + UroporphyrinogenIII  (cytosol)

5. S-Adenosyl-L-methionine:uroporphyrin-III C-methyltransferase, EC 2.1.1.107
   2 S-Adenosyl-L-methionine + UroporphyrinogenIII -> 2 S-Adenosyl-homocysteine + H+ + Precorrin 2  (cytosol)

6. S-Adenosyl-L-methionine:uroporphyrin-III C-methyltransferase, EC 1.3.1.76
   NAD + Precorrin 2 -> NADH + 2 H+ + Sirohydrochlorin  (cytosol)

7. S-Adenosyl-L-methionine:uroporphyrin-III C-methyltransferase, EC 4.99.1.4
   Sirohydrochlorin + Fe2+ -> 2 H+ + Siroheme  (cytosol)

8. ATP:cobinamide Cobeta-adenosyltransferase, EC 2.5.1.17
   ATP + H+ + Cobinamide -> Triphosphate + Adenosyl cobinamide  (cytosol)

9. rxn04413, EC 2.7.1.156
   GTP + Adenosyl cobinamide -> GDP + H+ + Adenosyl cobinamide phosphate  (cytosol)

10. Adenosyl cobinamide phosphate guanyltransferase, EC 2.7.7.62
   GTP + Adenosyl cobinamide phosphate -> PPi + H+ + Adenosylcobinamide-GDP  (cytosol)

11. Adenosylcobalamin 5'-phosphate synthase, EC 2.7.8.26
   alpha-Ribazole + Adenosylcobinamide-GDP -> H+ + GMP + Calomide  (cytosol)

12. Nicotinate-nucleotide:dimethylbenzimidazole phospho-D-ribosyltransferase, EC 2.4.2.21
   Nicotinate ribonucleotide + Dimethylbenzimidazole -> H+ + Niacin + alpha-Ribazole 5'-phosphate  (cytosol)

13. alpha-ribazole 5-phosphate phosphatase, EC 3.1.3.73
   H2O + alpha-Ribazole 5'-phosphate -> Phosphate + alpha-Ribazole  (cytosol)

14. Protoporphyrinogen-IX:oxygen oxidoreductase, EC 1.3.3.4
   6 H2O + 2 Protoporphyrin -> 3 O2 + 2 ProtoporphyrinogenIX  (cytosol)